Biosynthesis of cofactors - Rhizobium lusitanum (part 2 of 2)
KEGG pathway rls01240
Organism: Rhizobium lusitanum (Prokaryotes > Bacteria > Alphaproteobacteria > Rhizobium)
Genes are placed on KEGG's reference pathway by orthology. The organism may not use every step.

Pimeloyl-ACP biosynthesis, BioC-BioH pathway, malonyl-ACP => pimeloyl-ACP (module M00572, partly present):
5. Enoylglutaryl-[acp] methyl ester => Glutaryl-[acp] methyl ester. Enoylglutaryl-[acp] methyl ester + NADPH + H+ <=> Glutaryl-[acp] methyl ester + NADP+ (R10118, EC 1.3.1.10). Catalysed by enoyl-[acyl-carrier protein] reductase I: fabI (HB780_26315), fabI (HB780_30230).
6. Glutaryl-[acp] methyl ester => 3-Ketopimeloyl-[acp] methyl ester. Glutaryl-[acp] methyl ester + Malonyl-[acyl-carrier protein] <=> 3-Ketopimeloyl-[acp] methyl ester + CO2 + Acyl-carrier protein (R10119, EC 2.3.1.179, 2.3.1.41). Catalysed by 3-oxoacyl-[acyl-carrier-protein] synthase I: fabB; 3-oxoacyl-[acyl-carrier-protein] synthase II: fabF, HB780_17200, HB780_17205.
7. 3-Ketopimeloyl-[acp] methyl ester => 3-Hydroxypimeloyl-[acp] methyl ester. 3-Ketopimeloyl-[acp] methyl ester + NADPH + H+ <=> 3-Hydroxypimeloyl-[acp] methyl ester + NADP+ (R10120, EC 1.1.1.100). Catalysed by 3-oxoacyl-[acyl-carrier protein] reductase: HB780_03680, HB780_03685, HB780_05655, HB780_06805, HB780_07930, HB780_13280, HB780_20645, HB780_21305, HB780_23640, HB780_24310, HB780_25685, HB780_31320, HB780_32505.
8. 3-Hydroxypimeloyl-[acp] methyl ester => Enoylpimeloyl-[acp] methyl ester. 3-Hydroxypimeloyl-[acp] methyl ester <=> Enoylpimeloyl-[acp] methyl ester + H2O (R10121, EC 4.2.1.59). Catalysed by 3-hydroxyacyl-[acyl-carrier-protein] dehydratase: fabZ, HB780_17210.
9. Enoylpimeloyl-[acp] methyl ester => Pimeloyl-[acyl-carrier protein] methyl ester. Enoylpimeloyl-[acp] methyl ester + NADPH + H+ <=> Pimeloyl-[acyl-carrier protein] methyl ester + NADP+ (R10122, EC 1.3.1.10). Catalysed by enoyl-[acyl-carrier protein] reductase I: fabI.
10. Pimeloyl-[acyl-carrier protein] methyl ester => Pimeloyl-[acyl-carrier protein]. Reaction R09725. No gene is listed for this step.

Tetrahydrofolate biosynthesis, mediated by ribA and trpF, GTP => THF (module M00840, partly present):
1. GTP => 2,5-Diamino-6-(5-phospho-D-ribosylamino)pyrimidin-4(3H)-one. Reaction R00425 (ribB), as in step 1 of module M00125.
2. 2,5-Diamino-6-(5-phospho-D-ribosylamino)pyrimidin-4(3H)-one => Dihydroneopterin phosphate. Reaction R11072. No gene is listed for this step.
3. Dihydroneopterin phosphate => 7,8-Dihydroneopterin. Reaction R04621. No gene is listed for this step.
4. 7,8-Dihydroneopterin => 6-(Hydroxymethyl)-7,8-dihydropterin. 7,8-Dihydroneopterin <=> Glycolaldehyde + 6-(Hydroxymethyl)-7,8-dihydropterin (R03504, EC 4.1.2.25). Catalysed by 7,8-dihydroneopterin aldolase/epimerase/oxygenase: folB (HB780_16650).
5. 6-(Hydroxymethyl)-7,8-dihydropterin => 6-Hydroxymethyl-7,8-dihydropterin diphosphate. ATP + 6-(Hydroxymethyl)-7,8-dihydropterin <=> AMP + 6-Hydroxymethyl-7,8-dihydropterin diphosphate (R03503, EC 2.7.6.3). Catalysed by 2-amino-4-hydroxy-6-hydroxymethyldihydropteridine diphosphokinase: folK (HB780_16645).
6. From the product of step 4: 6-(Hydroxymethyl)-7,8-dihydropterin => Dihydropteroate. 6-(Hydroxymethyl)-7,8-dihydropterin + 4-Aminobenzoate <=> Dihydropteroate + H2O (R03066, EC 2.5.1.15). Catalysed by dihydropteroate synthase: folP (HB780_16655).
7. From the product of step 5: 6-Hydroxymethyl-7,8-dihydropterin diphosphate => Dihydropteroate. 6-Hydroxymethyl-7,8-dihydropterin diphosphate + 4-Aminobenzoate <=> Diphosphate + Dihydropteroate (R03067, EC 2.5.1.15). Catalysed by dihydropteroate synthase: folP.
8. Dihydropteroate => Dihydrofolate. ATP + Dihydropteroate + L-Glutamate <=> ADP + Orthophosphate + Dihydrofolate (R02237, EC 6.3.2.12, 6.3.2.17). Catalysed by dihydrofolate synthase / folylpolyglutamate synthase: HB780_17050, HB780_25945.
9. Dihydrofolate <=> Tetrahydrofolate. Tetrahydrofolate + NAD+ <=> Dihydrofolate + NADH + H+ (R00936, EC 1.5.1.3). Catalysed by dihydrofolate reductase: HB780_17710. Alternatively: Tetrahydrofolate + NADP+ <=> Dihydrofolate + NADPH + H+ (R00939, EC 1.5.1.3). Catalysed by dihydrofolate reductase: HB780_17710.

De novo pyrimidine biosynthesis, glutamine (+ PRPP) => UMP (module M00051, partly present):
1. L-Glutamine => Carbamoyl phosphate. 2 ATP + L-Glutamine + HCO3- + H2O <=> 2 ADP + Orthophosphate + L-Glutamate + Carbamoyl phosphate (R00575, EC 6.3.5.5). Catalysed by carbamoyl-phosphate synthase large subunit: carB (HB780_18860); carbamoyl-phosphate synthase small subunit: carA (HB780_18835).
2. Carbamoyl phosphate => N-Carbamoyl-L-aspartate. Carbamoyl phosphate + L-Aspartate <=> Orthophosphate + N-Carbamoyl-L-aspartate (R01397, EC 2.1.3.2). Catalysed by aspartate carbamoyltransferase catalytic subunit: HB780_13855.
3. N-Carbamoyl-L-aspartate => (S)-Dihydroorotate. (S)-Dihydroorotate + H2O <=> N-Carbamoyl-L-aspartate (R01993, EC 3.5.2.3). Catalysed by dihydroorotase: HB780_13850, pyrC (HB780_28470).
4. (S)-Dihydroorotate => Orotate. (S)-Dihydroorotate + Quinone <=> Orotate + Hydroquinone (R01868, EC 1.3.5.2). Catalysed by dihydroorotate dehydrogenase: HB780_28660.
5. Orotate + 5-Phospho-alpha-D-ribose 1-diphosphate => Orotidine 5'-phosphate. Orotidine 5'-phosphate + Diphosphate <=> Orotate + 5-Phospho-alpha-D-ribose 1-diphosphate (R01870, EC 2.4.2.10). Catalysed by orotate phosphoribosyltransferase: pyrE (HB780_19825), HB780_28480.
6. Orotidine 5'-phosphate => UMP. Orotidine 5'-phosphate <=> UMP + CO2 (R00965, EC 4.1.1.23). Catalysed by orotidine-5'-phosphate decarboxylase: pyrF (HB780_27700).

Ubiquinone biosynthesis, prokaryotes, chorismate (+ polyprenyl-PP) => ubiquinol (module M00117, partly present):
1. Chorismate <=> 4-Hydroxybenzoate. Reaction R01302. No gene is listed for this step.
2. 4-Hydroxybenzoate + all-trans-Polyprenyl diphosphate => 4-Hydroxy-3-polyprenylbenzoate. all-trans-Polyprenyl diphosphate + 4-Hydroxybenzoate <=> 4-Hydroxy-3-polyprenylbenzoate + Diphosphate (R05000, EC 2.5.1.39). Catalysed by 4-hydroxybenzoate polyprenyltransferase: HB780_30060.
3. 4-Hydroxy-3-polyprenylbenzoate => 2-Polyprenylphenol. Reaction R04985. No gene is listed for this step.
4. 2-Polyprenylphenol => 2-Polyprenyl-6-hydroxyphenol. Reaction R08768. No gene is listed for this step.
5. 2-Polyprenyl-6-hydroxyphenol => 2-Polyprenyl-6-methoxyphenol. 2-Polyprenyl-6-hydroxyphenol + S-Adenosyl-L-methionine <=> 2-Polyprenyl-6-methoxyphenol + S-Adenosyl-L-homocysteine (R08769, EC 2.1.1.222). Catalysed by 2-polyprenyl-6-hydroxyphenyl methylase / 3-demethylubiquinone-9 3-methyltransferase: ubiG (HB780_23065).
6. 2-Polyprenyl-6-methoxyphenol => 2-Methoxy-6-all-trans-polyprenyl-1,4-benzoquinol. 2-Polyprenyl-6-methoxyphenol + Oxygen <=> 2-Methoxy-6-all-trans-polyprenyl-1,4-benzoquinol + H2O (R12658, EC 1.14.13.-). Catalysed by 2-octaprenyl-6-methoxyphenol hydroxylase: HB780_15550, HB780_24295.
7. 2-Methoxy-6-all-trans-polyprenyl-1,4-benzoquinol => 5-Methoxy-2-methyl-3-(all-trans-polyprenyl)benzene-1,4-diol. S-Adenosyl-L-methionine + 2-Methoxy-6-all-trans-polyprenyl-1,4-benzoquinol <=> S-Adenosyl-L-homocysteine + 5-Methoxy-2-methyl-3-(all-trans-polyprenyl)benzene-1,4-diol (R09737, EC 2.1.1.201). Catalysed by demethylmenaquinone methyltransferase / 2-methoxy-6-polyprenyl-1,4-benzoquinol methylase: ubiE (HB780_27935).
8. 5-Methoxy-2-methyl-3-(all-trans-polyprenyl)benzene-1,4-diol => 3-Demethylubiquinol. Reaction R12067. No gene is listed for this step.
9. 3-Demethylubiquinol => Ubiquinol. S-Adenosyl-L-methionine + 3-Demethylubiquinol <=> S-Adenosyl-L-homocysteine + Ubiquinol (R12657, EC 2.1.1.64). Catalysed by 2-polyprenyl-6-hydroxyphenyl methylase / 3-demethylubiquinone-9 3-methyltransferase: ubiG.

Pyridoxal phosphate biosynthesis, erythrose-4P => pyridoxal-P (module M00124, partly present):
1. D-Erythrose 4-phosphate <=> 4-Phospho-D-erythronate. Reaction R01825. No gene is listed for this step.
2. 4-Phospho-D-erythronate <=> 2-Oxo-3-hydroxy-4-phosphobutanoate. Reaction R04210. No gene is listed for this step.
3. 2-Oxo-3-hydroxy-4-phosphobutanoate <=> O-Phospho-4-hydroxy-L-threonine. O-Phospho-4-hydroxy-L-threonine + 2-Oxoglutarate <=> 2-Oxo-3-hydroxy-4-phosphobutanoate + L-Glutamate (R05085, EC 2.6.1.52). Catalysed by phosphoserine aminotransferase: HB780_02660, HB780_21050.
4. O-Phospho-4-hydroxy-L-threonine => 2-Amino-3-oxo-4-phosphonooxybutyrate. O-Phospho-4-hydroxy-L-threonine + NAD+ <=> 2-Amino-3-oxo-4-phosphonooxybutyrate + NADH + H+ (R05681, EC 1.1.1.262). Catalysed by 4-hydroxythreonine-4-phosphate dehydrogenase: pdxA (HB780_31915).
5. 2-Amino-3-oxo-4-phosphonooxybutyrate => 3-Amino-2-oxopropyl phosphate. 2-Amino-3-oxo-4-phosphonooxybutyrate <=> 3-Amino-2-oxopropyl phosphate + CO2 (R07406, EC 1.1.1.262). Catalysed by 4-hydroxythreonine-4-phosphate dehydrogenase: pdxA.
6. 3-Amino-2-oxopropyl phosphate => Pyridoxine phosphate. 3-Amino-2-oxopropyl phosphate + 1-Deoxy-D-xylulose 5-phosphate <=> Pyridoxine phosphate + Orthophosphate + 2 H2O (R05838, EC 2.6.99.2). Catalysed by pyridoxine 5-phosphate synthase: HB780_17615.
7. Pyridoxine phosphate => Pyridoxal phosphate. Pyridoxine phosphate + Oxygen <=> Hydrogen peroxide + Pyridoxal phosphate (R00278, EC 1.4.3.5). Catalysed by pyridoxamine 5'-phosphate oxidase: pdxH (HB780_30245).

Thiamine biosynthesis, prokaryotes, AIR (+ DXP/glycine) => TMP/TPP (module M00895, partly present):
1. Sulfur-carrier protein => Adenylyl-[sulfur-carrier protein]. Reaction R07459. No gene is listed for this step.
2. Adenylyl-[sulfur-carrier protein] => Thiocarboxy-[sulfur-carrier protein]. Reaction R07461. No gene is listed for this step.
3. New starting compound: Glycine => Iminoglycine. Glycine + Oxygen <=> Iminoglycine + Hydrogen peroxide (R07463, EC 1.4.3.19). Catalysed by glycine oxidase: thiO (HB780_03305), HB780_19655.
4. 1-Deoxy-D-xylulose 5-phosphate + Iminoglycine + Thiocarboxy-[sulfur-carrier protein] => 2-[(2R,5Z)-2-Carboxy-4-methylthiazol-5(2H)-ylidene]ethyl phosphate. 1-Deoxy-D-xylulose 5-phosphate + Iminoglycine + Thiocarboxy-[sulfur-carrier protein] <=> 2-[(2R,5Z)-2-Carboxy-4-methylthiazol-5(2H)-ylidene]ethyl phosphate + Sulfur-carrier protein + 2 H2O (R10247, EC 2.8.1.10). Catalysed by thiazole synthase: HB780_03295.
5. 2-[(2R,5Z)-2-Carboxy-4-methylthiazol-5(2H)-ylidene]ethyl phosphate => 2-(2-Carboxy-4-methylthiazol-5-yl)ethyl phosphate. Reaction R09977. No gene is listed for this step.
6. New starting compound: Aminoimidazole ribotide => 4-Amino-2-methyl-5-(phosphooxymethyl)pyrimidine. Aminoimidazole ribotide + S-Adenosyl-L-methionine <=> 4-Amino-2-methyl-5-(phosphooxymethyl)pyrimidine + 5'-Deoxyadenosine + L-Methionine + Formate + CO (R03472, EC 4.1.99.17). Catalysed by phosphomethylpyrimidine synthase: thiC (HB780_03310).
7. 4-Amino-2-methyl-5-(phosphooxymethyl)pyrimidine => 4-Amino-5-hydroxymethyl-2-methylpyrimidine diphosphate. ATP + 4-Amino-2-methyl-5-(phosphooxymethyl)pyrimidine <=> ADP + 4-Amino-5-hydroxymethyl-2-methylpyrimidine diphosphate (R04509, EC 2.7.4.7). Catalysed by hydroxymethylpyrimidine/phosphomethylpyrimidine kinase: thiD (HB780_06810).
8. 4-Amino-5-hydroxymethyl-2-methylpyrimidine diphosphate + 2-(2-Carboxy-4-methylthiazol-5-yl)ethyl phosphate => Thiamin monophosphate. 4-Amino-5-hydroxymethyl-2-methylpyrimidine diphosphate + 2-(2-Carboxy-4-methylthiazol-5-yl)ethyl phosphate <=> Thiamin monophosphate + Diphosphate + CO2 (R10712, EC 2.5.1.3). Catalysed by thiamine-phosphate pyrophosphorylase: HB780_03290, thiE (HB780_06815), HB780_21415.
9. Thiamin monophosphate => Thiamin diphosphate. Reaction R00617. No gene is listed for this step.

Pantothenate biosynthesis, valine/L-aspartate => pantothenate (module M00119, partly present):
1. L-Valine <=> 3-Methyl-2-oxobutanoic acid. L-Valine + 2-Oxoglutarate <=> 3-Methyl-2-oxobutanoic acid + L-Glutamate (R01214, EC 2.6.1.42). Catalysed by branched-chain amino acid aminotransferase: HB780_04425, HB780_30910.
2. 3-Methyl-2-oxobutanoic acid => 2-Dehydropantoate. 5,10-Methylenetetrahydrofolate + 3-Methyl-2-oxobutanoic acid + H2O <=> Tetrahydrofolate + 2-Dehydropantoate (R01226, EC 2.1.2.11). Catalysed by 3-methyl-2-oxobutanoate hydroxymethyltransferase: HB780_08435, panB (HB780_17900).
3. 2-Dehydropantoate => (R)-Pantoate. (R)-Pantoate + NADP+ <=> 2-Dehydropantoate + NADPH + H+ (R02472, EC 1.1.1.169). Catalysed by 2-dehydropantoate 2-reductase: HB780_14385.
4. New starting compound: L-Aspartate => beta-Alanine. Reaction R00489. No gene is listed for this step.
5. (R)-Pantoate + beta-Alanine => Pantothenate. ATP + (R)-Pantoate + beta-Alanine <=> AMP + Diphosphate + Pantothenate (R02473, EC 6.3.2.1). Catalysed by pantoate--beta-alanine ligase: HB780_17895.

Further reactions:
* Demethylmenaquinol => Menaquinol. Demethylmenaquinol + S-Adenosyl-L-methionine <=> Menaquinol + S-Adenosyl-L-homocysteine (R09736, EC 2.1.1.163). Catalysed by demethylmenaquinone methyltransferase / 2-methoxy-6-polyprenyl-1,4-benzoquinol methylase: ubiE.
* Coproporphyrin III => Fe-coproporphyrin III. Fe-coproporphyrin III + 2 H+ <=> Coproporphyrin III + Fe2+ (R11329, EC 4.99.1.9). Catalysed by protoporphyrin/coproporphyrin ferrochelatase: HB780_21625.
* 3-Hydroxy-L-kynurenine => 3-Hydroxyanthranilate. 3-Hydroxy-L-kynurenine + H2O <=> 3-Hydroxyanthranilate + L-Alanine (R02668, EC 3.7.1.3). Catalysed by kynureninase: kynU (HB780_08950).
* D-Fructose 6-phosphate => D-Mannose 6-phosphate. D-Mannose 6-phosphate <=> D-Fructose 6-phosphate (R00772, EC 5.3.1.8). Catalysed by mannose-6-phosphate isomerase: HB780_25420.
* Glycine => 5-Aminolevulinate. Succinyl-CoA + Glycine <=> 5-Aminolevulinate + CoA + CO2 (R00830, EC 2.3.1.37). Catalysed by 5-aminolevulinate synthase: hemA (HB780_23515).
* Sirohydrochlorin => Siroheme. Siroheme + 2 H+ <=> Fe2+ + Sirohydrochlorin (R02864, EC 4.99.1.4). Catalysed by uroporphyrin-III C-methyltransferase / precorrin-2 dehydrogenase / sirohydrochlorin ferrochelatase: cobA.
* D-Glucose 1-phosphate => UDP-glucose. UTP + D-Glucose 1-phosphate <=> Diphosphate + UDP-glucose (R00289, EC 2.7.7.9). Catalysed by UTP--glucose-1-phosphate uridylyltransferase: HB780_05060, galU (HB780_21660).
* UDP-glucose => UDP-glucuronate. UDP-glucose + H2O + 2 NAD+ <=> UDP-glucuronate + 2 NADH + 2 H+ (R00286, EC 1.1.1.22). Catalysed by UDPglucose 6-dehydrogenase: HB780_20415.
* L-Gulonate => L-Gulono-1,4-lactone. L-Gulono-1,4-lactone + H2O <=> L-Gulonate (R02933, EC 3.1.1.17). Catalysed by gluconolactonase: HB780_04670, HB780_09195, HB780_28840.
* Thiamine => Thiamin diphosphate. ATP + Thiamine <=> AMP + Thiamin diphosphate (R00619, EC 2.7.6.2). Catalysed by thiamine pyrophosphokinase: HB780_25015.
* Dethiobiotin => Biotin. Dethiobiotin + Sulfur donor + 2 S-Adenosyl-L-methionine + 2 e- + 2 H+ <=> Biotin + 2 L-Methionine + 2 5'-Deoxyadenosine (R01078, EC 2.8.1.6). Catalysed by biotin synthase: bioB (HB780_21150).
* 3-Aminopropanal => beta-Alanine. 3-Aminopropanal + NAD+ + H2O <=> beta-Alanine + NADH + H+ (R00904, EC 1.2.1.3). Catalysed by aldehyde dehydrogenase (NAD+): HB780_07030, HB780_24360.
* Chorismate => 4-Amino-4-deoxychorismate. Chorismate + L-Glutamine <=> 4-Amino-4-deoxychorismate + L-Glutamate (R01716, EC 2.6.1.85). Catalysed by para-aminobenzoate synthetase component I: HB780_21580.
* 4-Amino-4-deoxychorismate => 4-Aminobenzoate. 4-Amino-4-deoxychorismate <=> 4-Aminobenzoate + Pyruvate (R05553, EC 4.1.3.38). Catalysed by 4-amino-4-deoxychorismate lyase: HB780_21585.
* Phylloquinone => Phylloquinol. Phylloquinone + NADH + H+ <=> Phylloquinol + NAD+ (R03816, EC 1.6.5.2). Catalysed by NAD(P)H dehydrogenase (quinone): HB780_22815, HB780_27550; NAD(P)H dehydrogenase (quinone): wrbA (HB780_14485), HB780_22930; NAD(P)H dehydrogenase (quinone): HB780_00430, HB780_17610.
* Heme => Heme O. Heme + H2O + trans,trans-Farnesyl diphosphate <=> Heme O + Diphosphate (R07411, EC 2.5.1.141). Catalysed by heme o synthase: HB780_30285.
* GTP => 7,8-Dihydroneopterin 3'-triphosphate. GTP + H2O <=> 7,8-Dihydroneopterin 3'-triphosphate + Formate (R00424, EC 3.5.4.16). Catalysed by GTP cyclohydrolase IA: folE (HB780_16060).
* 7,8-Dihydroneopterin 3'-triphosphate => 6-Pyruvoyltetrahydropterin. 7,8-Dihydroneopterin 3'-triphosphate <=> 6-Pyruvoyltetrahydropterin + Triphosphate (R04286, EC 4.2.3.12). Catalysed by 6-pyruvoyltetrahydropterin/6-carboxytetrahydropterin synthase: queD (HB780_04450).
* 4-Methyl-5-(2-phosphooxyethyl)thiazole + 4-Amino-5-hydroxymethyl-2-methylpyrimidine diphosphate => Thiamin monophosphate. 4-Amino-5-hydroxymethyl-2-methylpyrimidine diphosphate + 4-Methyl-5-(2-phosphooxyethyl)thiazole <=> Diphosphate + Thiamin monophosphate (R03223, EC 2.5.1.3). Catalysed by thiamine-phosphate pyrophosphorylase: HB780_03290, thiE, HB780_21415.
* Menaquinone => Menaquinol. Menaquinone + H+ + NADH <=> Menaquinol + NAD+ (R02964, EC 1.6.5.2). Catalysed by NAD(P)H dehydrogenase (quinone): HB780_22815, HB780_27550; NAD(P)H dehydrogenase (quinone): wrbA, HB780_22930; NAD(P)H dehydrogenase (quinone): HB780_00430, HB780_17610.
* NAD+ => NADP+. ATP + NAD+ <=> ADP + NADP+ (R00104, EC 2.7.1.23). Catalysed by NAD+ kinase: HB780_14010.
* Dihydrofolate <=> Folate. Dihydrofolate + NAD+ <=> Folate + NADH + H+ (R02235, EC 1.5.1.3). Catalysed by dihydrofolate reductase: HB780_17710.
* Folate => Tetrahydrofolate. Tetrahydrofolate + 2 NAD+ <=> Folate + 2 NADH + 2 H+ (R00937, EC 1.5.1.3). Catalysed by dihydrofolate reductase: HB780_17710.
* Tetrahydrofolate <=> THF-L-glutamate. ATP + Tetrahydrofolate + L-Glutamate <=> ADP + Orthophosphate + THF-L-glutamate (R00942, EC 6.3.2.17). Catalysed by dihydrofolate synthase / folylpolyglutamate synthase: HB780_17050, HB780_25945.
* Folate => Tetrahydrofolate. Tetrahydrofolate + 2 NADP+ <=> Folate + 2 NADPH + 2 H+ (R00940, EC 1.5.1.3). Catalysed by dihydrofolate reductase: HB780_17710.
* Dihydrofolate <=> Folate. Dihydrofolate + NADP+ <=> Folate + NADPH + H+ (R02236, EC 1.5.1.3). Catalysed by dihydrofolate reductase: HB780_17710.
* UDP-glucuronate <=> UDP-D-galacturonate (R01385, EC 5.1.3.6). Catalysed by UDP-glucuronate 4-epimerase: HB780_20420.
* 4-Amino-5-hydroxymethyl-2-methylpyrimidine => 4-Amino-2-methyl-5-(phosphooxymethyl)pyrimidine. ATP + 4-Amino-5-hydroxymethyl-2-methylpyrimidine <=> ADP + 4-Amino-2-methyl-5-(phosphooxymethyl)pyrimidine (R03471, EC 2.7.1.49). Catalysed by hydroxymethylpyrimidine/phosphomethylpyrimidine kinase: thiD.
* 5-(2-Hydroxyethyl)-4-methylthiazole => 4-Methyl-5-(2-phosphooxyethyl)thiazole. ATP + 5-(2-Hydroxyethyl)-4-methylthiazole <=> ADP + 4-Methyl-5-(2-phosphooxyethyl)thiazole (R04448, EC 2.7.1.50). Catalysed by hydroxyethylthiazole kinase: thiM (HB780_06820).
* Enzyme N6-(dihydrolipoyl)lysine <=> Enzyme N6-(lipoyl)lysine. Enzyme N6-(dihydrolipoyl)lysine + NAD+ <=> Enzyme N6-(lipoyl)lysine + NADH + H+ (R07618, EC 1.8.1.4). Catalysed by dihydrolipoyl dehydrogenase: lpdA (HB780_15385), HB780_23760.
* Pyridoxal <=> Pyridoxal phosphate. ATP + Pyridoxal <=> ADP + Pyridoxal phosphate (R00174, EC 2.7.1.35). Catalysed by pyridoxine kinase: pdxY (HB780_25710).
* L-Methionine => S-Adenosyl-L-methionine. Orthophosphate + Diphosphate + S-Adenosyl-L-methionine <=> ATP + L-Methionine + H2O (R00177, EC 2.5.1.6). Catalysed by S-adenosylmethionine synthetase: HB780_28190.
* Nicotinamide => Nicotinate. Nicotinamide + H2O <=> Nicotinate + Ammonia (R01268, EC 3.5.1.19). Catalysed by nicotinamidase/pyrazinamidase: pncA (HB780_17880).
* Nicotinate => Nicotinate D-ribonucleotide. Nicotinate D-ribonucleotide + Diphosphate + ADP + Orthophosphate <=> Nicotinate + 5-Phospho-alpha-D-ribose 1-diphosphate + ATP + H2O + H+ (R01724, EC 6.3.4.21). Catalysed by nicotinate phosphoribosyltransferase: pncB (HB780_26905).
* Cob(I)alamin => Cobamide coenzyme. ATP + Cob(I)alamin <=> Triphosphate + Cobamide coenzyme (R01492, EC 2.5.1.17). Catalysed by cob(I)alamin adenosyltransferase: HB780_23255; cob(I)alamin adenosyltransferase: cobO.
* Pyridoxine <=> Pyridoxine phosphate. ATP + Pyridoxine <=> ADP + Pyridoxine phosphate (R01909, EC 2.7.1.35). Catalysed by pyridoxine kinase: pdxY.
* 3-(4-Hydroxyphenyl)pyruvate => Homogentisate. 3-(4-Hydroxyphenyl)pyruvate + Oxygen <=> Homogentisate + CO2 (R02521, EC 1.13.11.27). Catalysed by 4-hydroxyphenylpyruvate dioxygenase: hppD (HB780_11195).
* L-Cysteine => [Enzyme]-S-sulfanylcysteine. [Enzyme]-cysteine + L-Cysteine <=> [Enzyme]-S-sulfanylcysteine + L-Alanine (R07460, EC 2.8.1.7). Catalysed by cysteine desulfurase: HB780_16305.
* Reduced FMN => Dimethylbenzimidazole. Reduced FMN + Oxygen <=> Dimethylbenzimidazole + D-Erythrose 4-phosphate + H2O (R09083, EC 1.13.11.79). Catalysed by 5,6-dimethylbenzimidazole synthase: bluB (HB780_19320).
* 7,8-Dihydrobiopterin => Tetrahydrobiopterin. Tetrahydrobiopterin + NADP+ <=> 7,8-Dihydrobiopterin + NADPH + H+ (R11765, EC 1.5.1.3). Catalysed by dihydrofolate reductase: HB780_17710.
* THF-polyglutamate <=> THF-polyglutamate. ATP + THF-polyglutamate(n) + L-Glutamate <=> ADP + Orthophosphate + THF-polyglutamate(n+1) (R04241, EC 6.3.2.17). Catalysed by dihydrofolate synthase / folylpolyglutamate synthase: HB780_17050, HB780_25945.

Modules complete in this genome:
* Adenine ribonucleotide biosynthesis, IMP => ADP,ATP (M00049)
* Pyrimidine ribonucleotide biosynthesis, UMP => UDP/UTP,CDP/CTP (M00052)
* C1-unit interconversion, prokaryotes (M00140)
* NAD biosynthesis, aspartate => quinolinate => NAD (M00115)
* Glutathione biosynthesis, glutamate => glutathione (M00118)
* Coenzyme A biosynthesis, pantothenate => CoA (M00120)
* Lipoic acid biosynthesis, plants and bacteria, octanoyl-ACP => dihydrolipoyl-E2/H (M00881)
* Molybdenum cofactor biosynthesis, GTP => molybdenum cofactor (M00880)
